AGORA2 Enterococcus faecium EnGen0321: O-glycan degradation
Organism: Enterococcus faecium EnGen0321
5 reactions and 8 genes.

1. GD1b synthase
   CMP-N-acetyl-beta-neuraminate(2-) + ganglioside GM1 ⇌ CMP + GD1b + proton  (cytosol)
   Genes: UKM_RS05270

2. GD2 synthase
   N-Acetyl-D-galactosaminyl-1,4-beta-N-acetylneuraminyl-2,3-alpha-D- galactosyl-1,4-beta-D-glucosylceramide + CMP-N-acetyl-beta-neuraminate(2-) ⇌ CMP + GD2 + proton  (cytosol)
   Genes: UKM_RS05270

3. GQ1 synthase
   CMP-N-acetyl-beta-neuraminate(2-) + GT1a ⇌ CMP + GQ1 + proton  (cytosol)
   Genes: UKM_RS05270

4. GT1b synthase
   CMP-N-acetyl-beta-neuraminate(2-) + N-acetylneuraminosyl-D-galactosyl-N-acetyl-D-galactosaminyl-(N-acetylneuraminosyl)-D-galactosyl-D-glucosylceramide dianion ⇌ CMP + GT1b + proton  (cytosol)
   Genes: UKM_RS05270

5. Sialidase, Cytosol (Neu2)
   GT1b + Water → N-acetylneuraminate + GD1b  (cytosol)
   Genes: UKM_RS18135 or WP_002287583.1 or UKM_RS05985 or WP_002296776.1 or UKM_RS07075 or UKM_RS06155 or UKM_RS10140